Model Exported from COBRA Toolbox (emilpaulitz/PCM): pyrophosphate recycling
Organism: an organism or community that the file does not name
3 reactions and 2 genes.

- H2O, water + Diphosphate, Pyrophosphate + 0.641736 prot_G01307 => 2 Orthophosphate + H+, proton in the chloroplast. inorganic PPiase (EC 3.6.1.1), encoded by ATws_4_5G17930. Rhea 24576, 24577; KEGG R00004; MetaNetX MNXR145285.
- Uridine triphosphate + H+, proton + Glucose 1-phosphate + 0.0365105 prot_G00674 => Diphosphate, Pyrophosphate + UDP-Glucose in the chloroplast. UDPG pyrophosphorylase (EC 2.7.7.9), encoded by ATws_4_3G51220. Rhea 19889, 19890; KEGG R00289; MetaNetX MNXR152166.
- Diphosphate, Pyrophosphate + UDP-Glucose + 0.0365105 prot_G00674 => Uridine triphosphate + H+, proton + Glucose 1-phosphate in the chloroplast. UDPG pyrophosphorylase (reversible) (EC 2.7.7.9), encoded by ATws_4_3G51220. Rhea 19889, 19890; KEGG R00289; MetaNetX MNXR152166.

Genes: ATws_4_5G17930, ATws_4_3G51220